# 2-Oxocarboxylic acid metabolism - Neisseria meningitidis M04-240196 (serogroup B)
KEGG pathway nmq01210
Organism: Neisseria meningitidis M04-240196 (serogroup B) (Prokaryotes > Bacteria > Betaproteobacteria > Neisseria)
Projected from a reference pathway through KEGG orthologs, so not all of it need apply to this organism.
Class: Pathway map

2-Oxocarboxylic acids, also called 2-oxo acids and alpha-keto acids, are the most elementary set of metabolites that includes pyruvate (2-oxopropanoate), 2-oxobutanoate, oxaloacetate (2-oxosuccinate) and 2-oxoglutarate. This diagram illustrates the architecture of chain extension and modification reaction modules for 2-oxocarboxylic acids. The chain extension module RM001 is a tricarboxylic pathway where acetyl-CoA derived carbon is used to extend the chain length by one. The chain modification modules RM002 (including RM032) and RM033, together with a reductive amination step (RC00006 or RC00036), generate basic and branched-chain amino acids, respectively. The modification module RM030 is used in the biosynthesis of glucosinolates, a class of plant secondary metabolites, for conversion to oxime followed by addition of thio-glucose moiety. Furthermore, the chain extension from 2-oxoadipate to 2-oxosuberate is followed by coenzyme B biosynthesis in methonogenic archaea.

Valine/isoleucine biosynthesis, pyruvate => valine / 2-oxobutanoate => isoleucine (module M00019, complete in this genome):
Step 1: Pyruvate => (S)-2-Acetolactate. (S)-2-Acetolactate + CO2 <=> 2 Pyruvate (R00226, EC 2.2.1.6). Catalysed by acetolactate synthase I/II/III large subunit: ilvB (NMBM04240196_0652); acetolactate synthase I/III small subunit: ilvN (NMBM04240196_0653).
Step 2: (S)-2-Acetolactate <=> 3-Hydroxy-3-methyl-2-oxobutanoic acid (R05071, EC 1.1.1.86). Catalysed by ketol-acid reductoisomerase: ilvC (NMBM04240196_0655).
Step 3: 3-Hydroxy-3-methyl-2-oxobutanoic acid => (R)-2,3-Dihydroxy-3-methylbutanoate. (R)-2,3-Dihydroxy-3-methylbutanoate + NADP+ <=> 3-Hydroxy-3-methyl-2-oxobutanoic acid + NADPH + H+ (R04440, EC 1.1.1.86). Catalysed by ketol-acid reductoisomerase: ilvC.
  Alternative to steps 2-3: (S)-2-Acetolactate => (R)-2,3-Dihydroxy-3-methylbutanoate. (R)-2,3-Dihydroxy-3-methylbutanoate + NADP+ <=> (S)-2-Acetolactate + NADPH + H+ (R04439, EC 1.1.1.86). Catalysed by ketol-acid reductoisomerase: ilvC.
Step 4: (R)-2,3-Dihydroxy-3-methylbutanoate => 3-Methyl-2-oxobutanoic acid. (R)-2,3-Dihydroxy-3-methylbutanoate <=> 3-Methyl-2-oxobutanoic acid + H2O (R04441, EC 4.2.1.9). Catalysed by dihydroxy-acid dehydratase: ilvD (NMBM04240196_1013).
Step 5: 3-Methyl-2-oxobutanoic acid <=> L-Valine. L-Valine + 2-Oxoglutarate <=> 3-Methyl-2-oxobutanoic acid + L-Glutamate (R01214, EC 2.6.1.42). Catalysed by branched-chain amino acid aminotransferase: ilvE (NMBM04240196_0345).
Step 6: New starting compound: 2-Oxobutanoate => (S)-2-Aceto-2-hydroxybutanoate. Pyruvate + 2-Oxobutanoate <=> (S)-2-Aceto-2-hydroxybutanoate + CO2 (R08648, EC 2.2.1.6). Catalysed by acetolactate synthase I/II/III large subunit: ilvB; acetolactate synthase I/III small subunit: ilvN.
Step 7: (S)-2-Aceto-2-hydroxybutanoate <=> (R)-3-Hydroxy-3-methyl-2-oxopentanoate (R05069, EC 1.1.1.86). Catalysed by ketol-acid reductoisomerase: ilvC.
Step 8: (R)-3-Hydroxy-3-methyl-2-oxopentanoate => (R)-2,3-Dihydroxy-3-methylpentanoate. (R)-2,3-Dihydroxy-3-methylpentanoate + NADP+ <=> (R)-3-Hydroxy-3-methyl-2-oxopentanoate + NADPH + H+ (R05068, EC 1.1.1.86). Catalysed by ketol-acid reductoisomerase: ilvC.
Step 9: (R)-2,3-Dihydroxy-3-methylpentanoate => (S)-3-Methyl-2-oxopentanoic acid. (R)-2,3-Dihydroxy-3-methylpentanoate <=> (S)-3-Methyl-2-oxopentanoic acid + H2O (R05070, EC 4.2.1.9). Catalysed by dihydroxy-acid dehydratase: ilvD.
Step 10: (S)-3-Methyl-2-oxopentanoic acid <=> L-Isoleucine. L-Isoleucine + 2-Oxoglutarate <=> (S)-3-Methyl-2-oxopentanoic acid + L-Glutamate (R02199, EC 2.6.1.42). Catalysed by branched-chain amino acid aminotransferase: ilvE.

Citrate cycle, first carbon oxidation, oxaloacetate => 2-oxoglutarate (module M00010, complete in this genome):
Step 1: Oxaloacetate + Acetyl-CoA => Citrate. Citrate + CoA <=> Acetyl-CoA + H2O + Oxaloacetate (R00351, EC 2.3.3.1, 2.3.3.5). Catalysed by citrate synthase: gltA (NMBM04240196_1208); 2-methylcitrate synthase: prpC (NMBM04240196_0438).
Step 2: Citrate => Isocitrate. Citrate <=> cis-Aconitate + H2O (R01325, EC 4.2.1.3). Catalysed by aconitate hydratase 2 / 2-methylisocitrate dehydratase: acnB (NMBM04240196_0657). Then: Isocitrate <=> cis-Aconitate + H2O (R01900, EC 4.2.1.3). Catalysed by aconitate hydratase 2 / 2-methylisocitrate dehydratase: acnB. Alternatively: Citrate <=> Isocitrate (R01324, EC 4.2.1.3). Catalysed by aconitate hydratase 2 / 2-methylisocitrate dehydratase: acnB.
Step 3: Isocitrate => 2-Oxoglutarate. Isocitrate + NADP+ <=> Oxalosuccinate + NADPH + H+ (R01899, EC 1.1.1.42). Catalysed by isocitrate dehydrogenase: NMBM04240196_1240. Then: Oxalosuccinate <=> 2-Oxoglutarate + CO2 (R00268, EC 1.1.1.42). Catalysed by isocitrate dehydrogenase: NMBM04240196_1240. Alternatively: Isocitrate + NADP+ <=> 2-Oxoglutarate + CO2 + NADPH + H+ (R00267, EC 1.1.1.42). Catalysed by isocitrate dehydrogenase: NMBM04240196_1240.

Ornithine biosynthesis, glutamate => ornithine (module M00028, complete in this genome):
Step 1: L-Glutamate => N-Acetyl-L-glutamate. Acetyl-CoA + L-Glutamate <=> CoA + N-Acetyl-L-glutamate (R00259, EC 2.3.1.1). Catalysed by glutamate N-acetyltransferase / amino-acid N-acetyltransferase: argJ (NMBM04240196_1941); amino-acid N-acetyltransferase: argA (NMBM04240196_1814).
Step 2: N-Acetyl-L-glutamate => N-Acetyl-L-glutamate 5-phosphate. ATP + N-Acetyl-L-glutamate <=> ADP + N-Acetyl-L-glutamate 5-phosphate (R02649, EC 2.7.2.8). Catalysed by acetylglutamate kinase: argB (NMBM04240196_1089).
Step 3: N-Acetyl-L-glutamate 5-phosphate => N-Acetyl-L-glutamate 5-semialdehyde. N-Acetyl-L-glutamate 5-semialdehyde + Orthophosphate + NADP+ <=> N-Acetyl-L-glutamate 5-phosphate + NADPH + H+ (R03443, EC 1.2.1.38). Catalysed by N-acetyl-gamma-glutamyl-phosphate reductase: argC (NMBM04240196_1721).
Step 4: N-Acetyl-L-glutamate 5-semialdehyde => N-Acetylornithine. N-Acetylornithine + 2-Oxoglutarate <=> N-Acetyl-L-glutamate 5-semialdehyde + L-Glutamate (R02283, EC 2.6.1.11). Catalysed by acetylornithine/N-succinyldiaminopimelate aminotransferase: argD (NMBM04240196_0835).
Step 5: N-Acetylornithine => L-Ornithine. N-Acetylornithine + L-Glutamate <=> L-Ornithine + N-Acetyl-L-glutamate (R02282, EC 2.3.1.35). Catalysed by glutamate N-acetyltransferase / amino-acid N-acetyltransferase: argJ.

Leucine biosynthesis, 2-oxoisovalerate => 2-oxoisocaproate (module M00432, complete in this genome):
Step 1: 3-Methyl-2-oxobutanoic acid + Acetyl-CoA => alpha-Isopropylmalate. alpha-Isopropylmalate + CoA <=> Acetyl-CoA + 3-Methyl-2-oxobutanoic acid + H2O (R01213, EC 2.3.3.13). Catalysed by 2-isopropylmalate synthase: leuA (NMBM04240196_1093).
Step 2: alpha-Isopropylmalate => (2R,3S)-3-Isopropylmalate. alpha-Isopropylmalate <=> 2-Isopropylmaleate + H2O (R03968, EC 4.2.1.33). Catalysed by 3-isopropylmalate/(R)-2-methylmalate dehydratase large subunit: leuC (NMBM04240196_1124); 3-isopropylmalate/(R)-2-methylmalate dehydratase small subunit: leuD (NMBM04240196_1126). Then: (2R,3S)-3-Isopropylmalate <=> 2-Isopropylmaleate + H2O (R04001, EC 4.2.1.33). Catalysed by 3-isopropylmalate/(R)-2-methylmalate dehydratase large subunit: leuC; 3-isopropylmalate/(R)-2-methylmalate dehydratase small subunit: leuD.
Step 3: (2R,3S)-3-Isopropylmalate => 4-Methyl-2-oxopentanoate. (2R,3S)-3-Isopropylmalate + NAD+ <=> (2S)-2-Isopropyl-3-oxosuccinate + NADH + H+ (R04426, EC 1.1.1.85). Catalysed by 3-isopropylmalate dehydrogenase: leuB (NMBM04240196_1129). Then: 4-Methyl-2-oxopentanoate + CO2 <=> (2S)-2-Isopropyl-3-oxosuccinate (R01652). Non-enzymatic.

Isoleucine biosynthesis, pyruvate => 2-oxobutanoate (module M00535, partly present):
Step 1: Pyruvate => (R)-2-Methylmalate. Reaction R07399. No gene is listed for this step.
Step 2: (R)-2-Methylmalate => 2-Methylmaleate. (R)-2-Methylmalate <=> 2-Methylmaleate + H2O (R03896, EC 4.2.1.35). Catalysed by 3-isopropylmalate/(R)-2-methylmalate dehydratase large subunit: leuC; 3-isopropylmalate/(R)-2-methylmalate dehydratase small subunit: leuD.
Step 3: 2-Methylmaleate => D-erythro-3-Methylmalate. 2-Methylmaleate + H2O <=> D-erythro-3-Methylmalate (R03898, EC 4.2.1.35). Catalysed by 3-isopropylmalate/(R)-2-methylmalate dehydratase large subunit: leuC; 3-isopropylmalate/(R)-2-methylmalate dehydratase small subunit: leuD.
Step 4: D-erythro-3-Methylmalate => 2-Oxobutanoate. 2-Oxobutanoate + CO2 + NADH + H+ <=> D-erythro-3-Methylmalate + NAD+ (R00994, EC 1.1.1.85). Catalysed by 3-isopropylmalate dehydrogenase: leuB.

Further reactions:
  L-Aspartate => 4-Phospho-L-aspartate. ATP + L-Aspartate <=> ADP + 4-Phospho-L-aspartate (R00480, EC 2.7.2.4). Catalysed by aspartate kinase: lysC (NMBM04240196_0719).
  4-Phospho-L-aspartate => L-Aspartate 4-semialdehyde. L-Aspartate 4-semialdehyde + Orthophosphate + NADP+ <=> 4-Phospho-L-aspartate + NADPH + H+ (R02291, EC 1.2.1.11). Catalysed by aspartate-semialdehyde dehydrogenase: asd (NMBM04240196_2022).
  2-Oxoglutarate <=> L-Glutamate. L-Alanine + 2-Oxoglutarate <=> Pyruvate + L-Glutamate (R00258, EC 2.6.1.2). Catalysed by alanine-synthesizing transaminase: NMBM04240196_0736.
  Links 2-Oxoglutarate + L-Phenylalanine and L-Glutamate + Phenylpyruvate. L-Phenylalanine + 2-Oxoglutarate <=> Phenylpyruvate + L-Glutamate (R00694, EC 2.6.1.1). Catalysed by aspartate aminotransferase: aspC (NMBM04240196_1625).
  Links 2-Oxoglutarate + L-Tyrosine and L-Glutamate + 3-(4-Hydroxyphenyl)pyruvate. L-Tyrosine + 2-Oxoglutarate <=> 3-(4-Hydroxyphenyl)pyruvate + L-Glutamate (R00734, EC 2.6.1.1). Catalysed by aspartate aminotransferase: aspC.
  2-Oxoglutarate => Succinyl-CoA. 2-Oxoglutarate + CoA + NAD+ <=> Succinyl-CoA + CO2 + NADH + H+ (R08549, EC 1.2.1.105). Catalysed by 2-oxoglutarate dehydrogenase E1 component: sucA (NMBM04240196_1207); dihydrolipoyl dehydrogenase: NMBM04240196_0863, NMBM04240196_1205, NMBM04240196_1214; 2-oxoglutarate dehydrogenase E2 component (dihydrolipoamide succinyltransferase): sucB (NMBM04240196_1206).
  2-Oxoadipate => Glutaryl-CoA. 2-Oxoadipate + CoA + NAD+ <=> Glutaryl-CoA + CO2 + NADH + H+ (R01933, EC 1.2.1.-). Catalysed by dihydrolipoyl dehydrogenase: NMBM04240196_0863, NMBM04240196_1205, NMBM04240196_1214; 2-oxoglutarate dehydrogenase E2 component (dihydrolipoamide succinyltransferase): sucB.
  Pyruvate => Acetyl-CoA. Pyruvate + CoA + NAD+ <=> Acetyl-CoA + CO2 + NADH + H+ (R00209, EC 1.2.1.104). Catalysed by pyruvate dehydrogenase E1 component: aceE (NMBM04240196_0865); dihydrolipoyl dehydrogenase: NMBM04240196_0863, NMBM04240196_1205, NMBM04240196_1214; pyruvate dehydrogenase E2 component (dihydrolipoyllysine-residue acetyltransferase): aceF (NMBM04240196_0864).
  3-Methyl-2-oxobutanoic acid => 2-Methylpropanoyl-CoA. 3-Methyl-2-oxobutanoic acid + CoA + NAD+ <=> 2-Methylpropanoyl-CoA + CO2 + NADH + H+ (R01210, EC 1.2.1.25). Catalysed by dihydrolipoyl dehydrogenase: NMBM04240196_0863, NMBM04240196_1205, NMBM04240196_1214.
  2-Oxobutanoate <=> (S)-2-Aminobutanoate. (S)-2-Aminobutanoate + 2-Oxoglutarate <=> 2-Oxobutanoate + L-Glutamate (R10991, EC 2.6.1.42). Catalysed by branched-chain amino acid aminotransferase: ilvE.
  (S)-3-Methyl-2-oxopentanoic acid => (S)-2-Methylbutanoyl-CoA. (S)-3-Methyl-2-oxopentanoic acid + CoA + NAD+ <=> (S)-2-Methylbutanoyl-CoA + CO2 + NADH + H+ (R03171, EC 1.2.1.25). Catalysed by dihydrolipoyl dehydrogenase: NMBM04240196_0863, NMBM04240196_1205, NMBM04240196_1214.
  Oxaloacetate <=> L-Aspartate. L-Aspartate + 2-Oxoglutarate <=> Oxaloacetate + L-Glutamate (R00355, EC 2.6.1.1). Catalysed by aspartate aminotransferase: aspC.
  alpha-Isopropylmalate => (2R,3S)-3-Isopropylmalate. (2R,3S)-3-Isopropylmalate <=> alpha-Isopropylmalate (R10170, EC 4.2.1.33). Catalysed by 3-isopropylmalate/(R)-2-methylmalate dehydratase large subunit: leuC; 3-isopropylmalate/(R)-2-methylmalate dehydratase small subunit: leuD.
  (2R,3S)-3-Isopropylmalate => 4-Methyl-2-oxopentanoate. (2R,3S)-3-Isopropylmalate + NAD+ <=> 4-Methyl-2-oxopentanoate + CO2 + NADH + H+ (R10052, EC 1.1.1.85). Catalysed by 3-isopropylmalate dehydrogenase: leuB.
  4-Methyl-2-oxopentanoate <=> L-Leucine. L-Leucine + 2-Oxoglutarate <=> 4-Methyl-2-oxopentanoate + L-Glutamate (R01090, EC 2.6.1.42). Catalysed by branched-chain amino acid aminotransferase: ilvE.
  4-Methyl-2-oxopentanoate => 3-Methylbutanoyl-CoA. 4-Methyl-2-oxopentanoate + CoA + NAD+ <=> 3-Methylbutanoyl-CoA + CO2 + NADH + H+ (R01651, EC 1.2.1.25). Catalysed by dihydrolipoyl dehydrogenase: NMBM04240196_0863, NMBM04240196_1205, NMBM04240196_1214.
  2-(2'-Methylthio)ethylmalic acid <=> 3-(2'-Methylthio)ethylmalic acid (R08620, EC 4.2.1.170). Catalysed by 3-isopropylmalate/(R)-2-methylmalate dehydratase large subunit: leuC.
  Links 2-Oxo-5-methylthiopentanoic acid and Homomethionine. 2-Oxo-5-methylthiopentanoic acid + L-Amino acid <=> Homomethionine + 2-Oxo acid (R08622, EC 2.6.1.-). Catalysed by branched-chain amino acid aminotransferase: ilvE.
  2-(3'-Methylthio)propylmalic acid <=> 3-(3'-Methylthio)propylmalic acid (R08624, EC 4.2.1.170). Catalysed by 3-isopropylmalate/(R)-2-methylmalate dehydratase large subunit: leuC.
  Links 2-Oxo-6-methylthiohexanoic acid and Dihomomethionine. 2-Oxo-6-methylthiohexanoic acid + L-Amino acid <=> Dihomomethionine + 2-Oxo acid (R08626, EC 2.6.1.-). Catalysed by branched-chain amino acid aminotransferase: ilvE.
  2-(4'-Methylthio)butylmalic acid <=> 3-(4'-Methylthio)butylmalic acid (R08628, EC 4.2.1.170). Catalysed by 3-isopropylmalate/(R)-2-methylmalate dehydratase large subunit: leuC.
  2-(5'-Methylthio)pentylmalic acid <=> 3-(5'-Methylthio)pentylmalic acid (R08634, EC 4.2.1.170). Catalysed by 3-isopropylmalate/(R)-2-methylmalate dehydratase large subunit: leuC.
  2-(6'-Methylthio)hexylmalic acid <=> 3-(6'-Methylthio)hexylmalic acid (R08641, EC 4.2.1.170). Catalysed by 3-isopropylmalate/(R)-2-methylmalate dehydratase large subunit: leuC.
  2-(7'-Methylthio)heptylmalic acid <=> 3-(7'-Methylthio)heptylmalic acid (R08645, EC 4.2.1.170). Catalysed by 3-isopropylmalate/(R)-2-methylmalate dehydratase large subunit: leuC.

Modules complete in this genome:
  Valine/isoleucine biosynthesis, pyruvate => valine / 2-oxobutanoate => isoleucine (M00019)
  Ornithine biosynthesis, glutamate => ornithine (M00028)
  Citrate cycle, first carbon oxidation, oxaloacetate => 2-oxoglutarate (M00010)
  Citrate cycle, second carbon oxidation, 2-oxoglutarate => oxaloacetate (M00011)
  Leucine biosynthesis, 2-oxoisovalerate => 2-oxoisocaproate (M00432)
  Pyruvate oxidation, pyruvate => acetyl-CoA (M00307)
